A KEGG organism pathway
Organism: Flagellimonas sp. HMM57 (Prokaryotes > Bacteria > Bacteroidota > Flagellimonas)
The steps and any description are KEGG's general ones. This genome's genes are matched to them by orthology.

## Reactions
- di-trans,poly-cis-Undecaprenyl diphosphate => di-trans,poly-cis-Undecaprenyl phosphate. di-trans,poly-cis-Undecaprenyl diphosphate + H2O <=> di-trans,poly-cis-Undecaprenyl phosphate + Orthophosphate (R05627, EC 3.6.1.27). Catalysed by undecaprenyl-diphosphatase: LV716_09815; undecaprenyl-diphosphatase: LV716_02650, LV716_13205, LV716_17875.
- UDP-N-acetyl-D-glucosamine + di-trans,poly-cis-Undecaprenyl phosphate => N-Acetyl-alpha-D-glucosaminyl-diphospho-ditrans,octacis-undecaprenol. UDP-N-acetyl-D-glucosamine + di-trans,poly-cis-Undecaprenyl phosphate <=> N-Acetyl-alpha-D-glucosaminyl-diphospho-ditrans,octacis-undecaprenol + UMP (R12859, EC 2.7.8.33). Catalysed by UDP-GlcNAc:undecaprenyl-phosphate/decaprenyl-phosphate GlcNAc-1-phosphate transferase: LV716_07445.

This pathway is Teichoic acid biosynthesis - Flagellimonas sp. HMM57.
KEGG pathway flg00552
Class: Metabolism > Glycan biosynthesis and metabolism

Teichoic acids (TAs) are a class of cell surface glycopolymers found in the cell wall of Gram-positive bacteria. They are anionic polymers consisting of glycerol phosphate (GroP) or ribitol phosphate (RboP) repeat units linked by phosphodiester bonds. There are two types of teichoic acids: wall teichoic acid (WTA), which is attached to peptidoglycan by a disaccharide linkage unit, and lipoteichoic acid (LTA), which is attached to the plasma membrane by the Glc-DAG anchor. The repat units of both WTA and LTA may further be modified by glycosyl residues and/or D-alanine esters, generating structural variations.
